# Biosynthesis of secondary metabolites - Mycolicibacterium rhodesiae (part 3 of 3)
KEGG pathway mrh01110
Organism: Mycolicibacterium rhodesiae (Prokaryotes > Bacteria > Actinomycetota > Mycolicibacterium)
Derived from the reference map by orthology, which does not show that the pathway is active here.

[Further reactions]
  2-Polyprenyl-6-methoxy-1,4-benzoquinone <=> 2-Polyprenyl-3-methyl-6-methoxy-1,4-benzoquinone. 2-Polyprenyl-6-methoxy-1,4-benzoquinone + S-Adenosyl-L-methionine <=> 2-Polyprenyl-3-methyl-6-methoxy-1,4-benzoquinone + S-Adenosyl-L-homocysteine (R08774). Catalysed by demethylmenaquinone methyltransferase / 2-methoxy-6-polyprenyl-1,4-benzoquinol methylase: MycrhN_1014.
  D-Fructose 6-phosphate <=> D-Fructose 1,6-bisphosphate. ATP + D-Fructose 6-phosphate <=> ADP + D-Fructose 1,6-bisphosphate (R00756, EC 2.7.1.11). Catalysed by 6-phosphofructokinase 2: MycrhN_0035; ATP-dependent phosphofructokinase / diphosphate-dependent phosphofructokinase: MycrhN_5934.
  D-Fructose 1,6-bisphosphate <=> Glycerone phosphate + D-Glyceraldehyde 3-phosphate (R01068, EC 4.1.2.13). Catalysed by fructose-bisphosphate aldolase, class I: MycrhN_4628; fructose-bisphosphate aldolase, class II: MycrhN_1317.
  D-Glyceraldehyde 3-phosphate <=> Glycerone phosphate (R01015, EC 5.3.1.1). Catalysed by triosephosphate isomerase (TIM): MycrhN_5332.
  D-Glyceraldehyde 3-phosphate <=> 3-Phospho-D-glyceroyl phosphate. D-Glyceraldehyde 3-phosphate + Orthophosphate + NAD+ <=> 3-Phospho-D-glyceroyl phosphate + NADH + H+ (R01061, EC 1.2.1.12). Catalysed by glyceraldehyde 3-phosphate dehydrogenase (phosphorylating): MycrhN_0027, MycrhN_5334.
  D-Glyceraldehyde 3-phosphate + D-Fructose 6-phosphate <=> D-Erythrose 4-phosphate + D-Xylulose 5-phosphate. D-Fructose 6-phosphate + D-Glyceraldehyde 3-phosphate <=> D-Erythrose 4-phosphate + D-Xylulose 5-phosphate (R01067, EC 2.2.1.1). Catalysed by transketolase: MycrhN_5317.
  D-Glyceraldehyde 3-phosphate + Sedoheptulose 7-phosphate <=> D-Xylulose 5-phosphate + D-Ribose 5-phosphate. Sedoheptulose 7-phosphate + D-Glyceraldehyde 3-phosphate <=> D-Ribose 5-phosphate + D-Xylulose 5-phosphate (R01641, EC 2.2.1.1). Catalysed by transketolase: MycrhN_5317.
  D-Ribose 5-phosphate <=> 5-Phospho-alpha-D-ribose 1-diphosphate. ATP + D-Ribose 5-phosphate <=> AMP + 5-Phospho-alpha-D-ribose 1-diphosphate (R01049, EC 2.7.6.1). Catalysed by ribose-phosphate pyrophosphokinase: MycrhN_3415.
  D-Ribose 5-phosphate <=> D-Ribulose 5-phosphate (R01056, EC 5.3.1.6). Catalysed by ribose 5-phosphate isomerase B: MycrhN_4124.
  D-Glyceraldehyde 3-phosphate + Sedoheptulose 7-phosphate <=> D-Erythrose 4-phosphate + D-Fructose 6-phosphate. Sedoheptulose 7-phosphate + D-Glyceraldehyde 3-phosphate <=> D-Erythrose 4-phosphate + D-Fructose 6-phosphate (R08575, EC 2.2.1.2). Catalysed by transaldolase: MycrhN_0183, MycrhN_5318.
  D-Fructose 6-phosphate <=> D-Fructose 1,6-bisphosphate. D-Fructose 1,6-bisphosphate + H2O <=> D-Fructose 6-phosphate + Orthophosphate (R00762, EC 3.1.3.11). Catalysed by fructose-1,6-bisphosphatase II: MycrhN_3539; fructose-bisphosphatase: MycrhN_0357.
  D-Fructose 6-phosphate <=> D-Fructose 1,6-bisphosphate. Diphosphate + D-Fructose 6-phosphate <=> Orthophosphate + D-Fructose 1,6-bisphosphate (R00764, EC 2.7.1.90). Catalysed by ATP-dependent phosphofructokinase / diphosphate-dependent phosphofructokinase: MycrhN_5934.
  2-Oxoadipate <=> Glutaryl-CoA. 2-Oxoadipate + CoA + NAD+ <=> Glutaryl-CoA + CO2 + NADH + H+ (R01933, EC 1.2.1.-). Catalysed by dihydrolipoyl dehydrogenase: MycrhN_1181.
  Indole <=> L-Tryptophan. L-Serine + Indole <=> L-Tryptophan + H2O (R00674, EC 4.2.1.20). Catalysed by tryptophan synthase alpha chain: MycrhN_5206; tryptophan synthase beta chain: MycrhN_5207.
  L-Arginine <=> Urea + L-Ornithine. L-Arginine + H2O <=> L-Ornithine + Urea (R00551, EC 3.5.3.1). Catalysed by arginase: MycrhN_5796.
  L-Arginine <=> L-Citrulline. L-Arginine + H2O <=> L-Citrulline + Ammonia (R00552, EC 3.5.3.6). Catalysed by arginine deiminase: MycrhN_0721, MycrhN_3387.
  Agmatine <=> Putrescine. Agmatine + H2O <=> Putrescine + Urea (R01157, EC 3.5.3.11). Catalysed by agmatinase: MycrhN_1160, MycrhN_4934.
  Propanoyl-CoA <=> (S)-Methylmalonyl-CoA. ATP + Propanoyl-CoA + HCO3- <=> ADP + Orthophosphate + (S)-Methylmalonyl-CoA (R01859, EC 6.4.1.3). Catalysed by acetyl-CoA/propionyl-CoA/long-chain acyl-CoA carboxylase, biotin carboxylase, biotin carboxyl carrier protein: MycrhN_0444; acetyl-CoA/propionyl-CoA carboxylase carboxyl transferase subunit: MycrhN_4433; propionyl-CoA/long-chain acyl-CoA carboxylase carboxyl transferase subunit: MycrhN_0437; acyl-CoA carboxylase epsilon subunit: MycrhN_0438.
  Prephenate <=> 3-(4-Hydroxyphenyl)pyruvate. Prephenate + NAD+ <=> 3-(4-Hydroxyphenyl)pyruvate + CO2 + NADH + H+ (R01728, EC 1.3.1.12). Catalysed by prephenate dehydrogenase: MycrhN_2001.
  Isocitrate <=> Oxalosuccinate. Isocitrate + NADP+ <=> Oxalosuccinate + NADPH + H+ (R01899, EC 1.1.1.42). Catalysed by isocitrate dehydrogenase: MycrhN_0518.
  Oxalosuccinate <=> 2-Oxoglutarate. Oxalosuccinate <=> 2-Oxoglutarate + CO2 (R00268, EC 1.1.1.42). Catalysed by isocitrate dehydrogenase: MycrhN_0518.
  (S)-Malate <=> Fumarate. (S)-Malate <=> Fumarate + H2O (R01082, EC 4.2.1.2). Catalysed by fumarate hydratase, class II: MycrhN_3538.
  D-Glucose 1-phosphate <=> alpha-D-Glucose 6-phosphate (R00959, EC 5.4.2.2). Catalysed by phosphoglucomutase: MycrhN_6147.
  alpha-D-Glucose 6-phosphate <=> beta-D-Glucose 6-phosphate (R02739, EC 5.3.1.9). Catalysed by glucose-6-phosphate isomerase: MycrhN_3308.
  beta-D-Glucose 6-phosphate <=> D-Glucono-1,5-lactone 6-phosphate. beta-D-Glucose 6-phosphate + NADP+ <=> D-Glucono-1,5-lactone 6-phosphate + NADPH + H+ (R02736, EC 1.1.1.363, 1.1.1.49). Catalysed by glucose-6-phosphate 1-dehydrogenase: MycrhN_0681, MycrhN_3436, MycrhN_5319.
  D-Glucono-1,5-lactone 6-phosphate <=> 6-Phospho-D-gluconate. D-Glucono-1,5-lactone 6-phosphate + H2O <=> 6-Phospho-D-gluconate (R02035, EC 3.1.1.31). Catalysed by 6-phosphogluconolactonase: MycrhN_5321.
  6-Phospho-D-gluconate <=> D-Ribulose 5-phosphate. 6-Phospho-D-gluconate + NADP+ <=> D-Ribulose 5-phosphate + CO2 + NADPH + H+ (R01528, EC 1.1.1.44). Catalysed by 6-phosphogluconate dehydrogenase: MycrhN_1821, MycrhN_3435, MycrhN_4828.
  6-Phospho-D-gluconate <=> D-Ribulose 5-phosphate. 6-Phospho-D-gluconate + NAD+ <=> D-Ribulose 5-phosphate + CO2 + NADH + H+ (R10221, EC 1.1.1.343). Catalysed by 6-phosphogluconate dehydrogenase: MycrhN_1821, MycrhN_3435, MycrhN_4828.
  beta-D-Glucose 6-phosphate <=> D-Glucono-1,5-lactone 6-phosphate. beta-D-Glucose 6-phosphate + NAD+ <=> D-Glucono-1,5-lactone 6-phosphate + NADH + H+ (R10907, EC 1.1.1.363). Catalysed by glucose-6-phosphate 1-dehydrogenase: MycrhN_0681, MycrhN_3436, MycrhN_5319.
  alpha-D-Glucose 6-phosphate <=> beta-D-Fructose 6-phosphate (R02740, EC 5.3.1.9). Catalysed by glucose-6-phosphate isomerase: MycrhN_3308.
  alpha-D-Glucose 6-phosphate <=> D-Fructose 6-phosphate (R13199, EC 5.3.1.9). Catalysed by glucose-6-phosphate isomerase: MycrhN_3308.
  D-Glucose 1-phosphate <=> D-Glucose 6-phosphate (R08639, EC 5.4.2.2). Catalysed by phosphoglucomutase: MycrhN_6147.
  D-Glucose 6-phosphate <=> D-Glucose. ATP + D-Glucose <=> ADP + D-Glucose 6-phosphate (R00299, EC 2.7.1.2). Catalysed by glucokinase: MycrhN_0750.
  D-Glucono-1,5-lactone <=> D-Gluconic acid. D-Glucono-1,5-lactone + H2O <=> D-Gluconic acid (R01519, EC 3.1.1.17). Catalysed by gluconolactonase: MycrhN_0105.
  D-Gluconic acid <=> 6-Phospho-D-gluconate. ATP + D-Gluconic acid <=> ADP + 6-Phospho-D-gluconate (R01737, EC 2.7.1.12). Catalysed by gluconokinase: MycrhN_5046.
  D-Glucose 6-phosphate <=> D-Fructose 6-phosphate (R00771, EC 5.3.1.9). Catalysed by glucose-6-phosphate isomerase: MycrhN_3308.
  D-Glucose 6-phosphate <=> 1D-myo-Inositol 3-phosphate (R07324, EC 5.5.1.4). Catalysed by myo-inositol-1-phosphate synthase: MycrhN_1783.
  1D-myo-Inositol 3-phosphate <=> myo-Inositol. 1D-myo-Inositol 3-phosphate + H2O <=> myo-Inositol + Orthophosphate (R01187, EC 3.1.3.25). Catalysed by myo-inositol-1(or 4)-monophosphatase: MycrhN_5217, MycrhN_5562.
  myo-Inositol <=> 2,4,6/3,5-Pentahydroxycyclohexanone. myo-Inositol + NAD+ <=> 2,4,6/3,5-Pentahydroxycyclohexanone + NADH + H+ (R01183, EC 1.1.1.18). Catalysed by myo-inositol 2-dehydrogenase / D-chiro-inositol 1-dehydrogenase: MycrhN_4158, MycrhN_4194.
  Starch <=> D-Glucose 1-phosphate. Starch + Orthophosphate <=> Amylose + D-Glucose 1-phosphate (R02111, EC 2.4.1.1). Catalysed by glycogen phosphorylase: MycrhN_1055, MycrhN_3855; 4-alpha-glucanotransferase: MycrhN_4785.
  Starch <=> Maltose + Dextrin. Starch <=> Dextrin + Maltose (R02112, EC 3.2.1.1, 3.2.1.133). Catalysed by cyclomaltodextrinase / maltogenic alpha-amylase / neopullulanase: MycrhN_4867; maltose alpha-D-glucosyltransferase / alpha-amylase: MycrhN_2438.
  Maltodextrin <=> Maltose. Maltodextrin + H2O <=> Maltose (R11262, EC 3.2.1.1, 3.2.1.133). Catalysed by cyclomaltodextrinase / maltogenic alpha-amylase / neopullulanase: MycrhN_4867; maltose alpha-D-glucosyltransferase / alpha-amylase: MycrhN_2438.
  alpha,alpha-Trehalose <=> D-Glucose. alpha,alpha-Trehalose + H2O <=> 2 D-Glucose (R00010, EC 3.2.1.28). Catalysed by alpha,alpha-trehalase: MycrhN_4290.
  L-Homoserine <=> O-Succinyl-L-homoserine. Succinyl-CoA + L-Homoserine <=> CoA + O-Succinyl-L-homoserine (R01777, EC 2.3.1.46). Catalysed by homoserine O-acetyltransferase/O-succinyltransferase: MycrhN_0520.
  O-Succinyl-L-homoserine <=> Succinate + L-Cystathionine. O-Succinyl-L-homoserine + L-Cysteine <=> L-Cystathionine + Succinate (R03260, EC 2.5.1.48). Catalysed by cystathionine gamma-synthase: MycrhN_3518.
  Succinate <=> Succinyl-CoA. ATP + Succinate + CoA <=> ADP + Orthophosphate + Succinyl-CoA (R00405, EC 6.2.1.5). Catalysed by succinyl-CoA synthetase alpha subunit: MycrhN_3316; succinyl-CoA synthetase beta subunit: MycrhN_3315.
  Succinate <=> Fumarate. Quinone + Succinate <=> Hydroquinone + Fumarate (R02164, EC 1.3.5.1). Catalysed by succinate dehydrogenase flavoprotein subunit: MycrhN_0174, MycrhN_0502, MycrhN_1469, MycrhN_3155; succinate dehydrogenase iron-sulfur subunit: MycrhN_0173, MycrhN_0503, MycrhN_1470; succinate dehydrogenase cytochrome b subunit: MycrhN_0175, MycrhN_0500; succinate dehydrogenase membrane anchor subunit: MycrhN_0501.
  L-Threonine <=> Glycine. L-Threonine <=> Glycine + Acetaldehyde (R00751, EC 4.1.2.48). Catalysed by threonine aldolase: MycrhN_2037.
  L-Threonine <=> 2-Oxobutanoate. L-Threonine <=> 2-Oxobutanoate + Ammonia (R00996, EC 4.3.1.19). Catalysed by threonine dehydratase: MycrhN_4936, MycrhN_5246.
  gamma-Carotene <=> Chlorobactene. gamma-Carotene + 2 Acceptor <=> Chlorobactene + 2 Reduced acceptor (R07541, EC 1.3.99.39). Catalysed by carotenoid phi-ring synthase / carotenoid chi-ring synthase: MycrhN_3658.
  beta-Citronellol <=> (R)-(+)-Citronellal. beta-Citronellol + NAD+ <=> (R)-(+)-Citronellal + NADH + H+ (R10125, EC 1.1.1.-). Catalysed by citronellol/citronellal dehydrogenase: MycrhN_0369, MycrhN_3893, MycrhN_3907, MycrhN_4017.
  Penicillin <=> Penicilloic acid. Penicillin + H2O <=> Penicilloic acid (R06363, EC 3.5.2.6). Catalysed by beta-lactamase class A: MycrhN_5650.
  Fe-coproporphyrin III <=> Coproporphyrin III. Fe-coproporphyrin III + 2 H+ <=> Coproporphyrin III + Fe2+ (R11329, EC 4.99.1.9). Catalysed by protoporphyrin/coproporphyrin ferrochelatase: MycrhN_5279.
  Aminofructose 6-phosphate <=> Iminoerythrose 4-phosphate. Aminofructose 6-phosphate + D-Ribose 5-phosphate <=> Iminoerythrose 4-phosphate + Sedoheptulose 7-phosphate (R06590, EC 2.2.1.1). Catalysed by transketolase: MycrhN_5317.
  AMP <=> ADP. ATP + AMP <=> 2 ADP (R00127, EC 2.7.4.3). Catalysed by adenylate kinase: MycrhN_0656, MycrhN_2993.
  IMP <=> 1-(5'-Phosphoribosyl)-5-formamido-4-imidazolecarboxamide. IMP + H2O <=> 1-(5'-Phosphoribosyl)-5-formamido-4-imidazolecarboxamide (R01127, EC 3.5.4.10). Catalysed by phosphoribosylaminoimidazolecarboxamide formyltransferase / IMP cyclohydrolase: MycrhN_3323.
  IMP <=> Xanthosine 5'-phosphate. IMP + NAD+ + H2O <=> Xanthosine 5'-phosphate + NADH + H+ (R01130, EC 1.1.1.205). Catalysed by IMP dehydrogenase: MycrhN_0567, MycrhN_0568.
  Xanthosine 5'-phosphate <=> Xanthine. Xanthosine 5'-phosphate + Diphosphate <=> Xanthine + 5-Phospho-alpha-D-ribose 1-diphosphate (R02142, EC 2.4.2.8). Catalysed by hypoxanthine phosphoribosyltransferase: MycrhN_2188.
  Xanthosine 5'-phosphate <=> Xanthosine. Xanthosine 5'-phosphate + H2O <=> Xanthosine + Orthophosphate (R02719, EC 3.1.3.5). Catalysed by 5'-nucleotidase: MycrhN_5798.
  Xanthosine <=> Xanthine. Xanthosine + H2O <=> Xanthine + D-Ribose (R02143, EC 3.2.2.1). Catalysed by purine nucleosidase: MycrhN_0547.
  Xanthosine <=> Xanthine. Xanthosine + Orthophosphate <=> Xanthine + alpha-D-Ribose 1-phosphate (R02297, EC 2.4.2.1). Catalysed by purine-nucleoside phosphorylase: MycrhN_0484.
  L-Asparagine <=> L-Aspartate. L-Asparagine + H2O <=> L-Aspartate + Ammonia (R00485, EC 3.5.1.1). Catalysed by L-asparaginase: MycrhN_5261.
  Sulfate <=> Adenylyl sulfate. ATP + Sulfate <=> Diphosphate + Adenylyl sulfate (R00529, EC 2.7.7.4). Catalysed by bifunctional enzyme CysN/CysC: MycrhN_1408, MycrhN_3778; sulfate adenylyltransferase subunit 2: MycrhN_1407, MycrhN_3777.
  L-Asparagine <=> L-Aspartate. ATP + L-Aspartate + L-Glutamine + H2O <=> AMP + Diphosphate + L-Asparagine + L-Glutamate (R00578, EC 6.3.5.4). Catalysed by asparagine synthase (glutamine-hydrolysing): MycrhN_0834, MycrhN_4510, MycrhN_5702.
  Ethanol <=> Acetaldehyde. Ethanol + NADP+ <=> Acetaldehyde + NADPH + H+ (R00746, EC 1.1.1.2). Catalysed by alcohol dehydrogenase (NADP+): MycrhN_5977.
  Ethanol <=> Acetaldehyde. Ethanol + NAD+ <=> Acetaldehyde + NADH + H+ (R00754, EC 1.1.1.1). Catalysed by alcohol dehydrogenase: MycrhN_5192; S-(hydroxymethyl)glutathione dehydrogenase / alcohol dehydrogenase: MycrhN_2407; alcohol dehydrogenase, propanol-preferring: MycrhN_4847.
  5-Phosphoribosylamine <=> 5-Phospho-alpha-D-ribose 1-diphosphate. 5-Phosphoribosylamine + Diphosphate + L-Glutamate <=> L-Glutamine + 5-Phospho-alpha-D-ribose 1-diphosphate + H2O (R01072, EC 2.4.2.14). Catalysed by amidophosphoribosyltransferase: MycrhN_2528.
  L-Leucine <=> 4-Methyl-2-oxopentanoate. L-Leucine + 2-Oxoglutarate <=> 4-Methyl-2-oxopentanoate + L-Glutamate (R01090, EC 2.6.1.42). Catalysed by branched-chain amino acid aminotransferase: MycrhN_2394, MycrhN_4498.
  Butanoyl-CoA <=> Crotonoyl-CoA. Butanoyl-CoA + FAD <=> FADH2 + Crotonoyl-CoA (R01175, EC 1.3.3.6, 1.3.8.7). Catalysed by acyl-CoA oxidase: MycrhN_4360; acyl-CoA dehydrogenase: MycrhN_0227, MycrhN_0238, MycrhN_1509, MycrhN_1610, MycrhN_2452, MycrhN_3334, MycrhN_3962, MycrhN_3967, MycrhN_3972, MycrhN_4016, MycrhN_4251, MycrhN_4399, MycrhN_4413, MycrhN_5149, MycrhN_5485.
  alpha-D-Glucose <=> beta-D-Glucose (R01602, EC 5.1.3.3). Catalysed by aldose 1-epimerase: MycrhN_1336.
  beta-D-Glucose <=> beta-D-Glucose 6-phosphate. ATP + beta-D-Glucose <=> ADP + beta-D-Glucose 6-phosphate (R01600, EC 2.7.1.2). Catalysed by glucokinase: MycrhN_0750.
  beta-D-Glucose <=> beta-D-Glucose 6-phosphate. Polyphosphate + beta-D-Glucose <=> Polyphosphate + beta-D-Glucose 6-phosphate (R02187, EC 2.7.1.63). Catalysed by polyphosphate glucokinase: MycrhN_5563.
  Apo-[acyl-carrier protein] <=> Acyl-carrier protein. CoA + Apo-[acyl-carrier protein] <=> Adenosine 3',5'-bisphosphate + Acyl-carrier protein (R01625, EC 2.7.8.7). Catalysed by holo-[acyl-carrier protein] synthase: MycrhN_4069; enterobactin synthetase component D / holo-[acyl-carrier protein] synthase: MycrhN_5659.
  alpha-D-Glucose <=> alpha-D-Glucose 6-phosphate. ATP + alpha-D-Glucose <=> ADP + alpha-D-Glucose 6-phosphate (R01786, EC 2.7.1.2). Catalysed by glucokinase: MycrhN_0750.
  (S)-3-Hydroxybutanoyl-CoA <=> Acetoacetyl-CoA. (S)-3-Hydroxybutanoyl-CoA + NAD+ <=> Acetoacetyl-CoA + NADH + H+ (R01975, EC 1.1.1.35). Catalysed by 3-hydroxyacyl-CoA dehydrogenase / enoyl-CoA hydratase / 3-hydroxybutyryl-CoA epimerase: MycrhN_2617.
  alpha-D-Glucose <=> alpha-D-Glucose 6-phosphate. Polyphosphate + alpha-D-Glucose <=> Polyphosphate + alpha-D-Glucose 6-phosphate (R02189, EC 2.7.1.63). Catalysed by polyphosphate glucokinase: MycrhN_5563.
  N-Acetylornithine <=> N-Acetyl-L-glutamate 5-semialdehyde. N-Acetylornithine + 2-Oxoglutarate <=> N-Acetyl-L-glutamate 5-semialdehyde + L-Glutamate (R02283, EC 2.6.1.11). Catalysed by acetylornithine/N-succinyldiaminopimelate aminotransferase: MycrhN_4663.
  Prunasin <=> Mandelonitrile. Prunasin + H2O <=> Mandelonitrile + D-Glucose (R02558, EC 3.2.1.21). Catalysed by beta-glucosidase: MycrhN_2036.
  Long-chain acyl-CoA <=> Long-chain alcohol. Long-chain acyl-CoA + 2 NADPH + 2 H+ <=> Long-chain alcohol + 2 NADP+ + CoA (R10104, EC 1.2.1.84). Catalysed by alcohol-forming fatty acyl-CoA reductase: MycrhN_0546.
  Long-chain alcohol <=> Wax ester. Long-chain acyl-CoA + Long-chain alcohol <=> CoA + Wax ester (R13459, EC 2.3.1.75). Catalysed by wax synthase / diacylglycerol O-acyltransferase: MycrhN_0025, MycrhN_0026, MycrhN_0032, MycrhN_0225, MycrhN_0386, MycrhN_0698, MycrhN_0995, MycrhN_1096, MycrhN_1516, MycrhN_3942, MycrhN_4104, MycrhN_4477, MycrhN_5275, MycrhN_5731, MycrhN_5908, MycrhN_6265.
  (R,R)-Butane-2,3-diol <=> (R)-Acetoin. (R,R)-Butane-2,3-diol + NAD+ <=> (R)-Acetoin + NADH + H+ (R02946, EC 1.1.1.4). Catalysed by (R,R)-butanediol dehydrogenase / meso-butanediol dehydrogenase / diacetyl reductase: MycrhN_2008, MycrhN_3161, MycrhN_3183.
  Prunasin <=> Amygdalin. Prunasin + D-Glucose <=> Amygdalin + H2O (R02985, EC 3.2.1.21). Catalysed by beta-glucosidase: MycrhN_2036.
  (S)-3-Hydroxybutanoyl-CoA <=> Crotonoyl-CoA. (S)-3-Hydroxybutanoyl-CoA <=> Crotonoyl-CoA + H2O (R03026, EC 4.2.1.150, 4.2.1.17). Catalysed by enoyl-CoA hydratase: MycrhN_3506, MycrhN_4099, MycrhN_5293, MycrhN_5967; short-chain-enoyl-CoA hydratase: MycrhN_0135; 3-hydroxyacyl-CoA dehydrogenase / enoyl-CoA hydratase / 3-hydroxybutyryl-CoA epimerase: MycrhN_2617.
  (S)-2-Methylbutanoyl-CoA <=> 2-Methylbut-2-enoyl-CoA. (S)-2-Methylbutanoyl-CoA + Acceptor <=> 2-Methylbut-2-enoyl-CoA + Reduced acceptor (R03172, EC 1.3.8.5, 1.3.8.7). Catalysed by acyl-CoA dehydrogenase: MycrhN_0227, MycrhN_0238, MycrhN_1509, MycrhN_1610, MycrhN_2452, MycrhN_3334, MycrhN_3962, MycrhN_3967, MycrhN_3972, MycrhN_4016, MycrhN_4251, MycrhN_4399, MycrhN_4413, MycrhN_5149, MycrhN_5485; short-chain 2-methylacyl-CoA dehydrogenase: MycrhN_4090.
  Links (S)-2-Methylbutanoyl-CoA and CoA. (S)-2-Methylbutanoyl-CoA + Enzyme N6-(dihydrolipoyl)lysine <=> CoA + [Dihydrolipoyllysine-residue (2-methylpropanoyl)transferase] S-(2-methylbutanoyl)dihydrolipoyllysine (R03174, EC 2.3.1.168). Catalysed by 2-oxoisovalerate dehydrogenase E2 component (dihydrolipoyl transacylase): MycrhN_4098.
  5-Phosphoribosylamine <=> 5'-Phosphoribosylglycinamide. ATP + 5-Phosphoribosylamine + Glycine <=> ADP + Orthophosphate + 5'-Phosphoribosylglycinamide (R04144, EC 6.3.4.13). Catalysed by phosphoribosylamine---glycine ligase: MycrhN_2425.
  5'-Phosphoribosylglycinamide <=> 5'-Phosphoribosyl-N-formylglycinamide. 10-Formyltetrahydrofolate + 5'-Phosphoribosylglycinamide <=> Tetrahydrofolate + 5'-Phosphoribosyl-N-formylglycinamide (R04325, EC 2.1.2.2). Catalysed by phosphoribosylglycinamide formyltransferase 1: MycrhN_3322.
  5'-Phosphoribosyl-N-formylglycinamide <=> 2-(Formamido)-N1-(5'-phosphoribosyl)acetamidine. ATP + 5'-Phosphoribosyl-N-formylglycinamide + L-Glutamine + H2O <=> ADP + Orthophosphate + 2-(Formamido)-N1-(5'-phosphoribosyl)acetamidine + L-Glutamate (R04463, EC 6.3.5.3). Catalysed by phosphoribosylformylglycinamidine synthase subunit PurS: MycrhN_2506; phosphoribosylformylglycinamidine synthase subunit PurQ / glutaminase: MycrhN_2507; phosphoribosylformylglycinamidine synthase subunit PurL: MycrhN_2522.
  2-(Formamido)-N1-(5'-phosphoribosyl)acetamidine <=> Aminoimidazole ribotide. ATP + 2-(Formamido)-N1-(5'-phosphoribosyl)acetamidine <=> ADP + Orthophosphate + Aminoimidazole ribotide (R04208, EC 6.3.3.1). Catalysed by phosphoribosylformylglycinamidine cyclo-ligase: MycrhN_2531.
  Aminoimidazole ribotide <=> 5-Carboxyamino-1-(5-phospho-D-ribosyl)imidazole. ATP + Aminoimidazole ribotide + HCO3- <=> ADP + Orthophosphate + 5-Carboxyamino-1-(5-phospho-D-ribosyl)imidazole (R07404, EC 6.3.4.18). Catalysed by 5-(carboxyamino)imidazole ribonucleotide synthase: MycrhN_0433.
  5-Carboxyamino-1-(5-phospho-D-ribosyl)imidazole <=> 1-(5-Phospho-D-ribosyl)-5-amino-4-imidazolecarboxylate (R07405, EC 5.4.99.18). Catalysed by 5-(carboxyamino)imidazole ribonucleotide mutase: MycrhN_0432.
  1-(5-Phospho-D-ribosyl)-5-amino-4-imidazolecarboxylate <=> 1-(5'-Phosphoribosyl)-5-amino-4-(N-succinocarboxamide)-imidazole. ATP + 1-(5-Phospho-D-ribosyl)-5-amino-4-imidazolecarboxylate + L-Aspartate <=> ADP + Orthophosphate + 1-(5'-Phosphoribosyl)-5-amino-4-(N-succinocarboxamide)-imidazole (R04591, EC 6.3.2.6). Catalysed by phosphoribosylaminoimidazole-succinocarboxamide synthase: MycrhN_2496.
  1-(5'-Phosphoribosyl)-5-amino-4-(N-succinocarboxamide)-imidazole <=> 1-(5'-Phosphoribosyl)-5-amino-4-imidazolecarboxamide. 1-(5'-Phosphoribosyl)-5-amino-4-(N-succinocarboxamide)-imidazole <=> Fumarate + 1-(5'-Phosphoribosyl)-5-amino-4-imidazolecarboxamide (R04559, EC 4.3.2.2). Catalysed by adenylosuccinate lyase: MycrhN_2431.
  1-(5'-Phosphoribosyl)-5-amino-4-imidazolecarboxamide <=> 1-(5'-Phosphoribosyl)-5-formamido-4-imidazolecarboxamide. 10-Formyltetrahydrofolate + 1-(5'-Phosphoribosyl)-5-amino-4-imidazolecarboxamide <=> Tetrahydrofolate + 1-(5'-Phosphoribosyl)-5-formamido-4-imidazolecarboxamide (R04560, EC 2.1.2.3). Catalysed by phosphoribosylaminoimidazolecarboxamide formyltransferase / IMP cyclohydrolase: MycrhN_3323.
  5'-Phosphoribosylglycinamide <=> 5'-Phosphoribosyl-N-formylglycinamide. Formate + ATP + 5'-Phosphoribosylglycinamide <=> ADP + Orthophosphate + 5'-Phosphoribosyl-N-formylglycinamide (R06974, EC 6.3.1.21). Catalysed by phosphoribosylglycinamide formyltransferase 2: MycrhN_1301.
  (2S,3S)-3-Hydroxy-2-methylbutanoyl-CoA <=> 2-Methylacetoacetyl-CoA. (2S,3S)-3-Hydroxy-2-methylbutanoyl-CoA + NAD+ <=> 2-Methylacetoacetyl-CoA + NADH + H+ (R04203, EC 1.1.1.35). Catalysed by 3-hydroxyacyl-CoA dehydrogenase / enoyl-CoA hydratase / 3-hydroxybutyryl-CoA epimerase: MycrhN_2617.
  (2S,3S)-3-Hydroxy-2-methylbutanoyl-CoA <=> 2-Methylbut-2-enoyl-CoA. (2S,3S)-3-Hydroxy-2-methylbutanoyl-CoA <=> 2-Methylbut-2-enoyl-CoA + H2O (R04204, EC 4.2.1.17). Catalysed by enoyl-CoA hydratase: MycrhN_3506, MycrhN_4099, MycrhN_5293, MycrhN_5967; 3-hydroxyacyl-CoA dehydrogenase / enoyl-CoA hydratase / 3-hydroxybutyryl-CoA epimerase: MycrhN_2617.
  2-Octaprenyl-6-methoxy-1,4-benzoquinone <=> 2-Octaprenyl-3-methyl-6-methoxy-1,4-benzoquinone. 2-Octaprenyl-6-methoxy-1,4-benzoquinone + S-Adenosyl-L-methionine <=> 2-Octaprenyl-3-methyl-6-methoxy-1,4-benzoquinone + S-Adenosyl-L-homocysteine (R04990). Catalysed by demethylmenaquinone methyltransferase / 2-methoxy-6-polyprenyl-1,4-benzoquinol methylase: MycrhN_1014.
  1,7-Dimethylxanthine <=> 5-Acetylamino-6-formylamino-3-methyluracil (R07940, EC 2.3.1.5). Catalysed by arylamine N-acetyltransferase: MycrhN_1510.
  dTDP-6-deoxy-beta-L-talose <=> dTDP-L-rhamnose (R10279, EC 5.1.3.25). Catalysed by dTDP-L-rhamnose 4-epimerase: MycrhN_0320, MycrhN_1070.
  meso-2,3-Butanediol <=> (S)-Acetoin. meso-2,3-Butanediol + NAD+ <=> (S)-Acetoin + NADH + H+ (R10504, EC 1.1.1.-). Catalysed by (R,R)-butanediol dehydrogenase / meso-butanediol dehydrogenase / diacetyl reductase: MycrhN_2008, MycrhN_3161, MycrhN_3183.
  Very-long-chain acyl-CoA <=> Very-long-chain alpha-carboxyacyl-CoA. ATP + Very-long-chain acyl-CoA + HCO3- <=> ADP + Orthophosphate + Very-long-chain alpha-carboxyacyl-CoA (R13256, EC 6.4.1.-). Catalysed by acetyl-CoA/propionyl-CoA/long-chain acyl-CoA carboxylase, biotin carboxylase, biotin carboxyl carrier protein: MycrhN_0444; long-chain acyl-CoA carboxylase carboxyl transferase subunit: MycrhN_1946; propionyl-CoA/long-chain acyl-CoA carboxylase carboxyl transferase subunit: MycrhN_0437; acyl-CoA carboxylase epsilon subunit: MycrhN_0438.
  Bilirubin <=> Biliverdin. Bilirubin + Oxidised coenzyme F420-(gamma-Glu)n <=> Biliverdin + Reduced coenzyme F420-(gamma-Glu)n (R12481, EC 1.3.98.-). Catalysed by F420H(2)-dependent biliverdin reductase: MycrhN_5089.
  Links Long-chain (3R)-3-hydroxyacyl-[acyl-carrier protein] and Long-chain trans-2-enoyl-[acyl-carrier protein]. Long-chain (3R)-3-hydroxyacyl-[acyl-carrier protein] <=> Long-chain trans-2-enoyl-[acyl-carrier protein] + H2O (R13260, EC 4.2.1.-). Catalysed by meromycolic acid (3R)-3-hydroxyacyl-[acyl-carrier protein] dehydratase HadA: MycrhN_0783; meromycolic acid (3R)-3-hydroxyacyl-[acyl-carrier protein] dehydratase HadB: MycrhN_0782; meromycolic acid (3R)-3-hydroxyacyl-[acyl-carrier protein] dehydratase HadAB: MycrhN_1733.
  Links Very-long-chain (3R)-3-hydroxyacyl-[acyl-carrier protein] and Very-long-chain 3-oxoacyl-[acyl-carrier protein]. Very-long-chain (3R)-3-hydroxyacyl-[acyl-carrier protein] + NADP+ <=> Very-long-chain 3-oxoacyl-[acyl-carrier protein] + NADPH + H+ (R13263, EC 1.1.1.-). Catalysed by meromycolic acid 3-oxoacyl-[acyl-carrier protein] reductase: MycrhN_5281.
  Links Very-long-chain (3R)-3-hydroxyacyl-[acyl-carrier protein] and Very-long-chain trans-2-enoyl-[acyl-carrier protein]. Very-long-chain (3R)-3-hydroxyacyl-[acyl-carrier protein] <=> Very-long-chain trans-2-enoyl-[acyl-carrier protein] + H2O (R13264, EC 4.2.1.-). Catalysed by meromycolic acid (3R)-3-hydroxyacyl-[acyl-carrier protein] dehydratase HadA: MycrhN_0783; meromycolic acid (3R)-3-hydroxyacyl-[acyl-carrier protein] dehydratase HadB: MycrhN_0782; meromycolic acid (3R)-3-hydroxyacyl-[acyl-carrier protein] dehydratase HadAB: MycrhN_1733.
  Links Very-long-chain acyl-[acyl-carrier protein] and Very-long-chain trans-2-enoyl-[acyl-carrier protein]. Very-long-chain acyl-[acyl-carrier protein] + NAD+ <=> Very-long-chain trans-2-enoyl-[acyl-carrier protein] + NADH + H+ (R13265, EC 1.3.1.118). Catalysed by meromycolic acid enoyl-[acyl-carrier protein] reductase: MycrhN_5280.
  Meromycolic acid <=> Meromycoloyl-[acp Pks13]. ATP + Meromycolic acid + Acyl-carrier protein <=> AMP + Diphosphate + Meromycoloyl-[acp Pks13] (R13274, EC 6.2.1.-). Catalysed by fatty acyl-AMP ligase FadD32: MycrhN_1944.
  Trehalose mycolic-beta-ketoester <=> Trehalose monomycolate. Trehalose monomycolate + NADP+ <=> Trehalose mycolic-beta-ketoester + NADPH + H+ (R13276). Catalysed by mycolic acid reductase: MycrhN_4081.
  Trehalose monomycolate <=> Trehalose dimycolate + alpha,alpha-Trehalose. 2 Trehalose monomycolate <=> alpha,alpha-Trehalose + Trehalose dimycolate (R13277, EC 2.3.1.122). Catalysed by diacylglycerol O-acyltransferase / trehalose O-mycolyltransferase / mycolyltransferase Ag85: MycrhN_0229, MycrhN_0828, MycrhN_1940, MycrhN_2781, MycrhN_4273, MycrhN_4862.
  Trehalose dimycolate <=> Mycolic acid. Trehalose dimycolate + H2O <=> Mycolic acid + Trehalose monomycolate (R13279). Catalysed by trehalose dimycolate hydrolase: MycrhN_0621.
  UDP-glucose <=> D-Glucose 1-phosphate. UTP + D-Glucose 1-phosphate <=> Diphosphate + UDP-glucose (R00289, EC 2.7.7.9). Catalysed by UTP--glucose-1-phosphate uridylyltransferase: MycrhN_3350.
  UDP-glucose <=> Amylose. UDP-glucose + Amylose <=> UDP + Amylose (R00292, EC 2.4.1.11). Catalysed by glycogen synthase: MycrhN_5960.
  D-Fructose <=> D-Fructose 6-phosphate. ATP + D-Fructose <=> ADP + D-Fructose 6-phosphate (R00760, EC 2.7.1.4). Catalysed by fructokinase: MycrhN_3277.
  Sucrose <=> D-Fructose. Sucrose + H2O <=> D-Fructose + D-Glucose (R00801, EC 3.2.1.20). Catalysed by alpha-glucosidase: MycrhN_4115.
  UDP-glucose <=> alpha,alpha'-Trehalose 6-phosphate. UDP-glucose + alpha-D-Glucose 6-phosphate <=> UDP + alpha,alpha'-Trehalose 6-phosphate (R02737, EC 2.4.1.15). Catalysed by trehalose 6-phosphate synthase: MycrhN_2345.
  alpha,alpha'-Trehalose 6-phosphate <=> alpha,alpha-Trehalose. alpha,alpha'-Trehalose 6-phosphate + H2O <=> alpha,alpha-Trehalose + Orthophosphate (R02778, EC 3.1.3.12). Catalysed by trehalose 6-phosphate phosphatase: MycrhN_2238.
  (S)-3-Methyl-2-oxopentanoic acid + Enzyme N6-(lipoyl)lysine <=> [Dihydrolipoyllysine-residue (2-methylpropanoyl)transferase] S-(2-methylbutanoyl)dihydrolipoyllysine + CO2 (R04225, EC 1.2.4.4). Catalysed by 2-oxoisovalerate dehydrogenase E1 component subunit alpha: MycrhN_4096; 2-oxoisovalerate dehydrogenase E1 component subunit beta: MycrhN_4097; 2-oxoisovalerate dehydrogenase E1 component: MycrhN_0137, MycrhN_5795.
  Prephytoene diphosphate <=> all-trans-Phytoene + Diphosphate (R07270, EC 2.5.1.32). Catalysed by 15-cis-phytoene synthase: MycrhN_3656.
  Enzyme N6-(dihydrolipoyl)lysine + NAD+ <=> Enzyme N6-(lipoyl)lysine + NADH + H+ (R07618, EC 1.8.1.4). Catalysed by dihydrolipoyl dehydrogenase: MycrhN_1181.
  Long-chain acyl-[acyl-carrier protein] + NAD+ <=> Long-chain trans-2-enoyl-[acyl-carrier protein] + NADH + H+ (R13261, EC 1.3.1.118). Catalysed by meromycolic acid enoyl-[acyl-carrier protein] reductase: MycrhN_5280.

[Other genes on the map]
  MycrhN_1945: beta-ketoacyl synthase family protein,acyltransferase family protein,phosphopantetheine-containing protein [K12437]
  MycrhN_0267: cytochrome P450 [K21164]

[Modules complete in this genome]
  Valine/isoleucine biosynthesis, pyruvate => valine / 2-oxobutanoate => isoleucine (M00019)
  Shikimate pathway, phosphoenolpyruvate + erythrose-4P => chorismate (M00022)
  Tryptophan biosynthesis, chorismate => tryptophan (M00023)
  C10-C20 isoprenoid biosynthesis, bacteria (M00364)
  C10-C20 isoprenoid biosynthesis, archaea (M00365)
  Histidine biosynthesis, PRPP => histidine (M00026)
  Glyoxylate cycle (M00012)
  Pantothenate biosynthesis, valine/L-aspartate => pantothenate (M00119)
  Threonine biosynthesis, aspartate => homoserine => threonine (M00018)
  C5 isoprenoid biosynthesis, non-mevalonate pathway (M00096)
  Lycopene biosynthesis, geranylgeranyl-PP => lycopene (M00097)
  Leucine biosynthesis, 2-oxoisovalerate => 2-oxoisocaproate (M00432)
  Siroheme biosynthesis, glutamyl-tRNA => siroheme (M00846)
  dTDP-L-Rha biosynthesis, Glc-1P => dTDP-L-Rha (M00793)
  Ergothioneine biosynthesis, bacteria, histidine => ergothioneine (M01062)
  Ornithine-ammonia cycle (M00978)
